Biosynthesis of cofactors - Theobroma cacao (cacao) (part 1 of 2)
KEGG pathway tcc01240
Organism: Theobroma cacao (cacao) (Eukaryotes > Plants > Eudicots > Mallow family)
Derived from the reference map by orthology, which does not show that the pathway is active here.
Class: Pathway map

Heme biosynthesis, plants and bacteria, glutamate => heme (module M00121, complete in this genome):
1) L-Glutamate => L-Glutamyl-tRNA(Glu). tRNA(Glu) + L-Glutamate + ATP <=> L-Glutamyl-tRNA(Glu) + Diphosphate + AMP (R05578, EC 6.1.1.17). Catalysed by glutamyl-tRNA synthetase: 18600655, ERS (18608387).
2) L-Glutamyl-tRNA(Glu) => (S)-4-Amino-5-oxopentanoate. L-Glutamyl-tRNA(Glu) + NADPH + H+ <=> (S)-4-Amino-5-oxopentanoate + tRNA(Glu) + NADP+ (R04109, EC 1.2.1.70). Catalysed by glutamyl-tRNA reductase: 18591872.
3) (S)-4-Amino-5-oxopentanoate => 5-Aminolevulinate. 5-Aminolevulinate <=> (S)-4-Amino-5-oxopentanoate (R02272, EC 5.4.3.8). Catalysed by glutamate-1-semialdehyde 2,1-aminomutase: 18605158.
4) 5-Aminolevulinate => Porphobilinogen. 2 5-Aminolevulinate <=> Porphobilinogen + 2 H2O (R00036, EC 4.2.1.24). Catalysed by porphobilinogen synthase: 18592358.
5) Porphobilinogen => Hydroxymethylbilane. 4 Porphobilinogen + H2O <=> Hydroxymethylbilane + 4 Ammonia (R00084, EC 2.5.1.61). Catalysed by hydroxymethylbilane synthase: HEMC (18608493).
6) Hydroxymethylbilane => Uroporphyrinogen III. Hydroxymethylbilane <=> Uroporphyrinogen III + H2O (R03165, EC 4.2.1.75). Catalysed by uroporphyrinogen-III synthase: HEMD (18591255).
7) Uroporphyrinogen III => Coproporphyrinogen III. Uroporphyrinogen III <=> Coproporphyrinogen III + 4 CO2 (R03197, EC 4.1.1.37). Catalysed by uroporphyrinogen decarboxylase: HEME2 (18587413), HEME1 (18594181).
8) Coproporphyrinogen III => Protoporphyrinogen IX. Coproporphyrinogen III + Oxygen <=> Protoporphyrinogen IX + 2 CO2 + 2 H2O (R03220, EC 1.3.3.3). Catalysed by coproporphyrinogen III oxidase: LIN2 (18612293).
9) Protoporphyrinogen IX => Protoporphyrin. Protoporphyrinogen IX + 3 Oxygen <=> Protoporphyrin + 3 Hydrogen peroxide (R03222, EC 1.3.3.4). Catalysed by protoporphyrinogen/coproporphyrinogen III oxidase: HEMG2 (18600958), 18613819.
10) Protoporphyrin => Heme. Protoporphyrin + Fe2+ <=> Heme + 2 H+ (R00310, EC 4.98.1.1). Catalysed by protoporphyrin/coproporphyrin ferrochelatase: 18588040, 18612914.

Phylloquinone biosynthesis, chorismate (+ phytyl-PP) => phylloquinol (module M00932, complete in this genome):
1) Chorismate <=> Isochorismate (R01717, EC 5.4.4.2). Catalysed by menaquinone-specific isochorismate synthase: 18604607; isochorismate synthase / 2-succinyl-5-enolpyruvyl-6-hydroxy-3-cyclohexene-1-carboxylate synthase / 2-succinyl-6-hydroxy-2,4-cyclohexadiene-1-carboxylate synthase / o-succinylbenzoate synthase: PHYLLO (18610138).
2) Isochorismate => 2-Succinyl-5-enolpyruvyl-6-hydroxy-3-cyclohexene-1-carboxylate. Isochorismate + 2-Oxoglutarate <=> 2-Succinyl-5-enolpyruvyl-6-hydroxy-3-cyclohexene-1-carboxylate + CO2 (R08165, EC 2.2.1.9). Catalysed by isochorismate synthase / 2-succinyl-5-enolpyruvyl-6-hydroxy-3-cyclohexene-1-carboxylate synthase / 2-succinyl-6-hydroxy-2,4-cyclohexadiene-1-carboxylate synthase / o-succinylbenzoate synthase: PHYLLO.
3) 2-Succinyl-5-enolpyruvyl-6-hydroxy-3-cyclohexene-1-carboxylate => (1R,6R)-6-Hydroxy-2-succinylcyclohexa-2,4-diene-1-carboxylate. 2-Succinyl-5-enolpyruvyl-6-hydroxy-3-cyclohexene-1-carboxylate <=> (1R,6R)-6-Hydroxy-2-succinylcyclohexa-2,4-diene-1-carboxylate + Pyruvate (R08166, EC 4.2.99.20). Catalysed by isochorismate synthase / 2-succinyl-5-enolpyruvyl-6-hydroxy-3-cyclohexene-1-carboxylate synthase / 2-succinyl-6-hydroxy-2,4-cyclohexadiene-1-carboxylate synthase / o-succinylbenzoate synthase: PHYLLO.
4) (1R,6R)-6-Hydroxy-2-succinylcyclohexa-2,4-diene-1-carboxylate => 2-Succinylbenzoate. 2-Succinylbenzoate + H2O <=> (1R,6R)-6-Hydroxy-2-succinylcyclohexa-2,4-diene-1-carboxylate (R04031, EC 4.2.1.113). Catalysed by isochorismate synthase / 2-succinyl-5-enolpyruvyl-6-hydroxy-3-cyclohexene-1-carboxylate synthase / 2-succinyl-6-hydroxy-2,4-cyclohexadiene-1-carboxylate synthase / o-succinylbenzoate synthase: PHYLLO.
5) 2-Succinylbenzoate => 2-Succinylbenzoyl-CoA. ATP + 2-Succinylbenzoate + CoA <=> AMP + Diphosphate + 2-Succinylbenzoyl-CoA (R04030, EC 6.2.1.26). Catalysed by o-succinylbenzoate---CoA ligase: AAE14 (18595054).
6) 2-Succinylbenzoyl-CoA => 1,4-Dihydroxy-2-naphthoyl-CoA. 2-Succinylbenzoyl-CoA <=> 1,4-Dihydroxy-2-naphthoyl-CoA + H2O (R07263, EC 4.1.3.36). Catalysed by naphthoate synthase: ECHID (18609487).
7) 1,4-Dihydroxy-2-naphthoyl-CoA => 1,4-Dihydroxy-2-naphthoate. 1,4-Dihydroxy-2-naphthoyl-CoA + H2O <=> 1,4-Dihydroxy-2-naphthoate + CoA (R07262, EC 3.1.2.28). Catalysed by 1,4-dihydroxy-2-naphthoyl-CoA hydrolase: DHNAT1 (18603787).
8) 1,4-Dihydroxy-2-naphthoate => 2-Carboxy-1,4-naphthoquinone. Reaction R12254. No gene is listed for this step.
9) 2-Carboxy-1,4-naphthoquinone + Phytyl diphosphate => 2-Phytyl-1,4-naphthoquinone. Phytyl diphosphate + 2-Carboxy-1,4-naphthoquinone <=> 2-Phytyl-1,4-naphthoquinone + Diphosphate + CO2 (R12255, EC 2.5.1.130). Catalysed by 2-carboxy-1,4-naphthoquinone phytyltransferase: ABC4 (18608257).
10) 2-Phytyl-1,4-naphthoquinone => Demethylphylloquinol. 2-Phytyl-1,4-naphthoquinone + NADPH + H+ <=> Demethylphylloquinol + NADP+ (R11061, EC 1.6.5.12). Catalysed by demethylphylloquinone reductase: NDC1 (18611964).
11) Demethylphylloquinol => Phylloquinol. Demethylphylloquinol + S-Adenosyl-L-methionine <=> Phylloquinol + S-Adenosyl-L-homocysteine (R04994, EC 2.1.1.329). Catalysed by demethylphylloquinol methyltransferase: MENG (18609512).

Riboflavin biosynthesis, plants and bacteria, GTP => riboflavin/FMN/FAD (module M00125, complete in this genome):
1) GTP => 2,5-Diamino-6-(5-phospho-D-ribosylamino)pyrimidin-4(3H)-one. GTP + 4 H2O <=> Formate + 2,5-Diamino-6-(5-phospho-D-ribosylamino)pyrimidin-4(3H)-one + 2 Orthophosphate (R00425, EC 3.5.4.25). Catalysed by 3,4-dihydroxy 2-butanone 4-phosphate synthase / GTP cyclohydrolase II: RIBA3 (18590761), GCH (18608247), LOC18611508 (18611508).
2) 2,5-Diamino-6-(5-phospho-D-ribosylamino)pyrimidin-4(3H)-one => 5-Amino-6-(5'-phosphoribosylamino)uracil. 2,5-Diamino-6-(5-phospho-D-ribosylamino)pyrimidin-4(3H)-one + H2O <=> 5-Amino-6-(5'-phosphoribosylamino)uracil + Ammonia (R03459, EC 3.5.4.26). Catalysed by diaminohydroxyphosphoribosylaminopyrimidine deaminase / 5-amino-6-(5-phosphoribosylamino)uracil reductase: 18599320, PYRD (18614149).
3) 5-Amino-6-(5'-phosphoribosylamino)uracil => 5-Amino-6-(5'-phospho-D-ribitylamino)uracil. 5-Amino-6-(5'-phospho-D-ribitylamino)uracil + NADP+ <=> 5-Amino-6-(5'-phosphoribosylamino)uracil + NADPH + H+ (R03458, EC 1.1.1.193). Catalysed by diaminohydroxyphosphoribosylaminopyrimidine deaminase / 5-amino-6-(5-phosphoribosylamino)uracil reductase: 18599320, PYRD.
4) 5-Amino-6-(5'-phospho-D-ribitylamino)uracil => 5-Amino-6-(1-D-ribitylamino)uracil. 5-Amino-6-(5'-phospho-D-ribitylamino)uracil + H2O <=> 5-Amino-6-(1-D-ribitylamino)uracil + Orthophosphate (R07280, EC 3.1.3.104). Catalysed by FMN hydrolase / 5-amino-6-(5-phospho-D-ribitylamino)uracil phosphatase: FHY1 (18599440); 5-amino-6-(5-phospho-D-ribitylamino)uracil phosphatase: 18599240, 18606519.
5) New starting compound: D-Ribulose 5-phosphate => L-3,4-Dihydroxybutan-2-one 4-phosphate. D-Ribulose 5-phosphate <=> L-3,4-Dihydroxybutan-2-one 4-phosphate + Formate (R07281, EC 4.1.99.12). Catalysed by 3,4-dihydroxy 2-butanone 4-phosphate synthase / GTP cyclohydrolase II: RIBA3, GCH, LOC18611508.
6) 5-Amino-6-(1-D-ribitylamino)uracil + L-3,4-Dihydroxybutan-2-one 4-phosphate => 6,7-Dimethyl-8-(D-ribityl)lumazine. 5-Amino-6-(1-D-ribitylamino)uracil + L-3,4-Dihydroxybutan-2-one 4-phosphate <=> 6,7-Dimethyl-8-(D-ribityl)lumazine + 2 H2O + Orthophosphate (R04457, EC 2.5.1.78). Catalysed by 6,7-dimethyl-8-ribityllumazine synthase: COS1 (18597394).
7) 6,7-Dimethyl-8-(D-ribityl)lumazine => Riboflavin. 2 6,7-Dimethyl-8-(D-ribityl)lumazine <=> Riboflavin + 5-Amino-6-(1-D-ribitylamino)uracil (R00066, EC 2.5.1.9). Catalysed by riboflavin synthase: 18599113.
8) Riboflavin => FMN. ATP + Riboflavin <=> ADP + FMN (R00549, EC 2.7.1.26). Catalysed by riboflavin kinase / FMN hydrolase: FMN/FHY (18596952).
9) FMN => FAD. ATP + FMN <=> Diphosphate + FAD (R00161, EC 2.7.7.2). Catalysed by FAD synthetase: 18608453.

Ascorbate biosynthesis, plants, fructose-6P => ascorbate (module M00114, complete in this genome):
1) D-Fructose 6-phosphate => D-Mannose 6-phosphate. D-Mannose 6-phosphate <=> D-Fructose 6-phosphate (R00772, EC 5.3.1.8). Catalysed by mannose-6-phosphate isomerase: DIN9 (18602044).
2) D-Mannose 6-phosphate <=> D-Mannose 1-phosphate (R01818, EC 5.4.2.8). Catalysed by phosphomannomutase: PMM (18614181).
3) D-Mannose 1-phosphate => GDP-mannose. GTP + D-Mannose 1-phosphate <=> Diphosphate + GDP-mannose (R00885, EC 2.7.7.13). Catalysed by mannose-1-phosphate guanylyltransferase: 18586025, 18597695, 18601343, 18603824.
4) GDP-mannose <=> GDP-L-galactose (R00889, EC 5.1.3.18). Catalysed by GDP-D-mannose 3', 5'-epimerase: GME (18600196).
5) GDP-L-galactose => beta-L-Galactose 1-phosphate. GDP-L-galactose + D-Mannose 1-phosphate <=> beta-L-Galactose 1-phosphate + GDP-mannose (R07678, EC 2.7.7.69). Catalysed by GDP-L-galactose phosphorylase: VTC5 (18593449), 18601891.
6) beta-L-Galactose 1-phosphate => L-Galactose. beta-L-Galactose 1-phosphate + H2O <=> L-Galactose + Orthophosphate (R07674, EC 3.1.3.93). Catalysed by inositol-phosphate phosphatase / L-galactose 1-phosphate phosphatase: VTC4 (18597288).
7) L-Galactose => L-Galactono-1,4-lactone. L-Galactose + NAD+ <=> L-Galactono-1,4-lactone + NADH + H+ (R07675, EC 1.1.1.316). Catalysed by L-galactose dehydrogenase: 18607308.
8) L-Galactono-1,4-lactone => Ascorbate. L-Galactono-1,4-lactone + 2 Ferricytochrome c <=> Ascorbate + 2 Ferrocytochrome c + 2 H+ (R00640, EC 1.3.2.3). Catalysed by L-galactono-1,4-lactone dehydrogenase: GLDH (18598808).

Tetrahydrofolate biosynthesis, GTP => THF (module M00126, complete in this genome):
1) GTP => Formamidopyrimidine nucleoside triphosphate. GTP + H2O <=> Formamidopyrimidine nucleoside triphosphate (R00428, EC 3.5.4.16). Catalysed by GTP cyclohydrolase IA: 18612694.
2) Formamidopyrimidine nucleoside triphosphate => 2,5-Diaminopyrimidine nucleoside triphosphate. Formamidopyrimidine nucleoside triphosphate + H2O <=> 2,5-Diaminopyrimidine nucleoside triphosphate + Formate (R05046, EC 3.5.4.16). Catalysed by GTP cyclohydrolase IA: 18612694.
3) 2,5-Diaminopyrimidine nucleoside triphosphate <=> 2,5-Diamino-6-(5'-triphosphoryl-3',4'-trihydroxy-2'-oxopentyl)-amino-4-oxopyrimidine (R05048, EC 3.5.4.16). Catalysed by GTP cyclohydrolase IA: 18612694.
4) 2,5-Diamino-6-(5'-triphosphoryl-3',4'-trihydroxy-2'-oxopentyl)-amino-4-oxopyrimidine => 7,8-Dihydroneopterin 3'-triphosphate. 7,8-Dihydroneopterin 3'-triphosphate + H2O <=> 2,5-Diamino-6-(5'-triphosphoryl-3',4'-trihydroxy-2'-oxopentyl)-amino-4-oxopyrimidine (R04639, EC 3.5.4.16). Catalysed by GTP cyclohydrolase IA: 18612694.
5) 7,8-Dihydroneopterin 3'-triphosphate => Dihydroneopterin phosphate. Reaction R04638. No gene is listed for this step.
6) Dihydroneopterin phosphate => 7,8-Dihydroneopterin. Reaction R04621. No gene is listed for this step.
  Alternative to steps 5-6: 7,8-Dihydroneopterin 3'-triphosphate => 7,8-Dihydroneopterin. 7,8-Dihydroneopterin 3'-triphosphate + 3 H2O <=> 7,8-Dihydroneopterin + 3 Orthophosphate (R04620, EC 3.1.3.1). Catalysed by alkaline phosphatase D: 18592061.
7) 7,8-Dihydroneopterin => 6-(Hydroxymethyl)-7,8-dihydropterin. 7,8-Dihydroneopterin <=> Glycolaldehyde + 6-(Hydroxymethyl)-7,8-dihydropterin (R03504, EC 4.1.2.25). Catalysed by 7,8-dihydroneopterin aldolase/epimerase/oxygenase: FOLB2 (18598443).
8) 6-(Hydroxymethyl)-7,8-dihydropterin => 6-Hydroxymethyl-7,8-dihydropterin diphosphate. ATP + 6-(Hydroxymethyl)-7,8-dihydropterin <=> AMP + 6-Hydroxymethyl-7,8-dihydropterin diphosphate (R03503, EC 2.7.6.3). Catalysed by 2-amino-4-hydroxy-6-hydroxymethyldihydropteridine diphosphokinase / dihydropteroate synthase: 18610227.
9) From the product of step 7: 6-(Hydroxymethyl)-7,8-dihydropterin => Dihydropteroate. 6-(Hydroxymethyl)-7,8-dihydropterin + 4-Aminobenzoate <=> Dihydropteroate + H2O (R03066, EC 2.5.1.15). Catalysed by 2-amino-4-hydroxy-6-hydroxymethyldihydropteridine diphosphokinase / dihydropteroate synthase: 18610227.
10) From the product of step 8: 6-Hydroxymethyl-7,8-dihydropterin diphosphate => Dihydropteroate. 6-Hydroxymethyl-7,8-dihydropterin diphosphate + 4-Aminobenzoate <=> Diphosphate + Dihydropteroate (R03067, EC 2.5.1.15). Catalysed by 2-amino-4-hydroxy-6-hydroxymethyldihydropteridine diphosphokinase / dihydropteroate synthase: 18610227.
11) Dihydropteroate => Dihydrofolate. ATP + Dihydropteroate + L-Glutamate <=> ADP + Orthophosphate + Dihydrofolate (R02237, EC 6.3.2.12, 6.3.2.17). Catalysed by folylpolyglutamate synthase: DFB (18586017), DFC (18598838); dihydrofolate synthase: GLA1 (18605713).
12) Dihydrofolate <=> Tetrahydrofolate. Tetrahydrofolate + NAD+ <=> Dihydrofolate + NADH + H+ (R00936, EC 1.5.1.3). Catalysed by dihydrofolate reductase / thymidylate synthase: 18591434, 18607742. Alternatively: Tetrahydrofolate + NADP+ <=> Dihydrofolate + NADPH + H+ (R00939, EC 1.5.1.3). Catalysed by dihydrofolate reductase / thymidylate synthase: 18591434, 18607742.

Tocopherol/tocotorienol biosynthesis, homogentisate + phytyl/geranylgeranyl-PP => tocopherol/tocotorienol (module M00112, complete in this genome):
1) Phytyl diphosphate + Homogentisate => 2-Methyl-6-phytylquinol. Phytyl diphosphate + Homogentisate <=> 2-Methyl-6-phytylquinol + Diphosphate + CO2 (R07500, EC 2.5.1.115). Catalysed by homogentisate phytyltransferase / homogentisate geranylgeranyltransferase: HPT1 (18589276).
2) 2-Methyl-6-phytylquinol => 2,3-Dimethyl-5-phytylquinol. 2-Methyl-6-phytylquinol + S-Adenosyl-L-methionine <=> 2,3-Dimethyl-5-phytylquinol + S-Adenosyl-L-homocysteine (R07501, EC 2.1.1.295). Catalysed by MPBQ/MSBQ methyltransferase: 18603086, APG1 (18613261).
3) 2,3-Dimethyl-5-phytylquinol <=> gamma-Tocopherol (R07502, EC 5.5.1.24). Catalysed by tocopherol cyclase: VTE1 (18587955).
4) gamma-Tocopherol => alpha-Tocopherol. S-Adenosyl-L-methionine + gamma-Tocopherol <=> S-Adenosyl-L-homocysteine + alpha-Tocopherol (R07236, EC 2.1.1.95). Catalysed by tocopherol O-methyltransferase: G-TMT (18599602).
5) From the product of step 1: 2-Methyl-6-phytylquinol <=> delta-Tocopherol (R07503, EC 5.5.1.24). Catalysed by tocopherol cyclase: VTE1.
6) delta-Tocopherol => beta-Tocopherol. delta-Tocopherol + S-Adenosyl-L-methionine <=> beta-Tocopherol + S-Adenosyl-L-homocysteine (R07504, EC 2.1.1.95). Catalysed by tocopherol O-methyltransferase: G-TMT.
7) From the substrate of step 1: Geranylgeranyl diphosphate + Homogentisate => 6-Geranylgeranyl-2-methylbenzene-1,4-diol. Geranylgeranyl diphosphate + Homogentisate <=> Diphosphate + 6-Geranylgeranyl-2-methylbenzene-1,4-diol + CO2 (R10708, EC 2.5.1.116). Catalysed by homogentisate phytyltransferase / homogentisate geranylgeranyltransferase: HPT1.
8) 6-Geranylgeranyl-2-methylbenzene-1,4-diol => 6-Geranylgeranyl-2,3-dimethylbenzene-1,4-diol. S-Adenosyl-L-methionine + 6-Geranylgeranyl-2-methylbenzene-1,4-diol <=> S-Adenosyl-L-homocysteine + 6-Geranylgeranyl-2,3-dimethylbenzene-1,4-diol (R10710, EC 2.1.1.295). Catalysed by MPBQ/MSBQ methyltransferase: 18603086, APG1.
9) 6-Geranylgeranyl-2,3-dimethylbenzene-1,4-diol => gamma-Tocotrienol. gamma-Tocotrienol <=> 6-Geranylgeranyl-2,3-dimethylbenzene-1,4-diol (R10624, EC 5.5.1.24). Catalysed by tocopherol cyclase: VTE1.
10) gamma-Tocotrienol => alpha-Tocotrienol. S-Adenosyl-L-methionine + gamma-Tocotrienol <=> S-Adenosyl-L-homocysteine + alpha-Tocotrienol (R10491, EC 2.1.1.95). Catalysed by tocopherol O-methyltransferase: G-TMT.
11) From the product of step 7: 6-Geranylgeranyl-2-methylbenzene-1,4-diol => delta-Tocotrienol. delta-Tocotrienol <=> 6-Geranylgeranyl-2-methylbenzene-1,4-diol (R10623, EC 5.5.1.24). Catalysed by tocopherol cyclase: VTE1.
12) delta-Tocotrienol => beta-Tocotrienol. S-Adenosyl-L-methionine + delta-Tocotrienol <=> S-Adenosyl-L-homocysteine + beta-Tocotrienol (R10492, EC 2.1.1.95). Catalysed by tocopherol O-methyltransferase: G-TMT.

Thiamine biosynthesis, plants, AIR (+ NAD+) => TMP/thiamine/TPP (module M00897, complete in this genome):
1) Glycine + NAD+ => ADP-5-ethyl-4-methylthiazole-2-carboxylate. NAD+ + Glycine + [Protein]-L-cysteine <=> ADP-5-ethyl-4-methylthiazole-2-carboxylate + Nicotinamide + [Protein]-dehydroalanine + 3 H2O (R10685, EC 2.4.2.60). Catalysed by cysteine-dependent adenosine diphosphate thiazole synthase: THI1 (18593644), 18597097.
2) ADP-5-ethyl-4-methylthiazole-2-carboxylate => 2-(2-Carboxy-4-methylthiazol-5-yl)ethyl phosphate. Reaction R10711. No gene is listed for this step.
3) New starting compound: Aminoimidazole ribotide => 4-Amino-2-methyl-5-(phosphooxymethyl)pyrimidine. Aminoimidazole ribotide + S-Adenosyl-L-methionine <=> 4-Amino-2-methyl-5-(phosphooxymethyl)pyrimidine + 5'-Deoxyadenosine + L-Methionine + Formate + CO (R03472, EC 4.1.99.17). Catalysed by phosphomethylpyrimidine synthase: THIC (18590533).
4) 4-Amino-2-methyl-5-(phosphooxymethyl)pyrimidine => 4-Amino-5-hydroxymethyl-2-methylpyrimidine diphosphate. ATP + 4-Amino-2-methyl-5-(phosphooxymethyl)pyrimidine <=> ADP + 4-Amino-5-hydroxymethyl-2-methylpyrimidine diphosphate (R04509, EC 2.7.4.7). Catalysed by hydroxymethylpyrimidine kinase / phosphomethylpyrimidine kinase / thiamine-phosphate diphosphorylase: TH1 (18607823).
5) 4-Amino-5-hydroxymethyl-2-methylpyrimidine diphosphate + 2-(2-Carboxy-4-methylthiazol-5-yl)ethyl phosphate => Thiamin monophosphate. 4-Amino-5-hydroxymethyl-2-methylpyrimidine diphosphate + 2-(2-Carboxy-4-methylthiazol-5-yl)ethyl phosphate <=> Thiamin monophosphate + Diphosphate + CO2 (R10712, EC 2.5.1.3). Catalysed by hydroxymethylpyrimidine kinase / phosphomethylpyrimidine kinase / thiamine-phosphate diphosphorylase: TH1.
6) Thiamin monophosphate => Thiamine. Thiamin monophosphate + H2O <=> Thiamine + Orthophosphate (R02135, EC 3.1.3.100). Catalysed by thiamine phosphate phosphatase / amino-HMP aminohydrolase: 18600028, 18613060.
7) Thiamine => Thiamin diphosphate. ATP + Thiamine <=> AMP + Thiamin diphosphate (R00619, EC 2.7.6.2). Catalysed by thiamine pyrophosphokinase: TPK1 (18613540).

Pyrimidine ribonucleotide biosynthesis, UMP => UDP/UTP,CDP/CTP (module M00052, complete in this genome):
1) UMP <=> UDP. ATP + UMP <=> ADP + UDP (R00158, EC 2.7.4.14, 2.7.4.22). Catalysed by uridylate kinase: 18611800; UMP-CMP kinase: 108660430, 18585718, 18586516.
2) UDP <=> UTP. ATP + UDP <=> ADP + UTP (R00156, EC 2.7.4.6). Catalysed by nucleoside-diphosphate kinase: NDPK2 (18605048), 18605265, 18606710, 18614489.
3) UTP => CTP. ATP + UTP + Ammonia <=> ADP + Orthophosphate + CTP (R00571, EC 6.3.4.2). Catalysed by CTP synthase: EMB2742 (18595000), 18606987, 18613661. Alternatively: ATP + UTP + L-Glutamine + H2O <=> ADP + Orthophosphate + CTP + L-Glutamate (R00573, EC 6.3.4.2). Catalysed by CTP synthase: EMB2742, 18606987, 18613661.
4) CTP <=> CDP. ATP + CDP <=> ADP + CTP (R00570, EC 2.7.4.6). Catalysed by nucleoside-diphosphate kinase: NDPK2, 18605265, 18606710, 18614489.

NAD biosynthesis, aspartate => quinolinate => NAD (module M00115, complete in this genome):
1) L-Aspartate => Iminoaspartate. L-Aspartate + Oxygen <=> Iminoaspartate + Hydrogen peroxide (R00481, EC 1.4.3.16). Catalysed by L-aspartate oxidase: AO (18600759).
2) Iminoaspartate => Quinolinate. Quinolinate + 2 H2O + Orthophosphate <=> Iminoaspartate + Glycerone phosphate (R04292, EC 2.5.1.72). Catalysed by quinolinate synthase: QS (18604978).
3) Quinolinate => Nicotinate D-ribonucleotide. Nicotinate D-ribonucleotide + Diphosphate + CO2 <=> Quinolinate + 5-Phospho-alpha-D-ribose 1-diphosphate (R03348, EC 2.4.2.19). Catalysed by nicotinate-nucleotide pyrophosphorylase (carboxylating): QPT (18609757).
4) Nicotinate D-ribonucleotide => Deamino-NAD+. ATP + Nicotinate D-ribonucleotide <=> Diphosphate + Deamino-NAD+ (R03005, EC 2.7.7.1, 2.7.7.18). Catalysed by nicotinamide mononucleotide adenylyltransferase: NMNAT (18593280).
5) Deamino-NAD+ => NAD+. ATP + Deamino-NAD+ + L-Glutamine + H2O <=> AMP + Diphosphate + NAD+ + L-Glutamate (R00257, EC 6.3.5.1). Catalysed by NAD+ synthase (glutamine-hydrolysing): LOC18606753 (18606753).

Coenzyme A biosynthesis, pantothenate => CoA (module M00120, complete in this genome):
1) Pantothenate => D-4'-Phosphopantothenate. ATP + Pantothenate <=> ADP + D-4'-Phosphopantothenate (R03018, EC 2.7.1.33). Catalysed by type II pantothenate kinase: PANK1 (18609479).
2) D-4'-Phosphopantothenate => (R)-4'-Phosphopantothenoyl-L-cysteine. ATP + D-4'-Phosphopantothenate + L-Cysteine <=> AMP + Diphosphate + (R)-4'-Phosphopantothenoyl-L-cysteine (R04230, EC 6.3.2.51). Catalysed by phosphopantothenate---cysteine ligase (ATP): 18592236.
3) (R)-4'-Phosphopantothenoyl-L-cysteine => Pantetheine 4'-phosphate. (R)-4'-Phosphopantothenoyl-L-cysteine <=> Pantetheine 4'-phosphate + CO2 (R03269, EC 4.1.1.36). Catalysed by phosphopantothenoylcysteine decarboxylase: 18591377.
4) Pantetheine 4'-phosphate => Dephospho-CoA. ATP + Pantetheine 4'-phosphate <=> Diphosphate + Dephospho-CoA (R03035, EC 2.7.7.3). Catalysed by pantetheine-phosphate adenylyltransferase: 18603886, COAD (18610905).
5) Dephospho-CoA => CoA. ATP + Dephospho-CoA <=> ADP + CoA (R00130, EC 2.7.1.24). Catalysed by dephospho-CoA kinase: ATCOAE (18613520).

Biotin biosynthesis, pimeloyl-ACP/CoA => biotin (module M00123, complete in this genome):
1) Pimeloyl-[acyl-carrier protein] => 8-Amino-7-oxononanoate. Pimeloyl-[acyl-carrier protein] + L-Alanine <=> 8-Amino-7-oxononanoate + Acyl-carrier protein + CO2 (R10124, EC 2.3.1.47). Catalysed by 8-amino-7-oxononanoate synthase: 18605321, 18605323.
2) New starting compound: Pimeloyl-CoA => 8-Amino-7-oxononanoate. Pimeloyl-CoA + L-Alanine <=> 8-Amino-7-oxononanoate + CoA + CO2 (R03210, EC 2.3.1.47). Catalysed by 8-amino-7-oxononanoate synthase: 18605321, 18605323.
3) 8-Amino-7-oxononanoate => 7,8-Diaminononanoate. S-Adenosyl-L-methionine + 8-Amino-7-oxononanoate <=> S-Adenosyl-4-methylthio-2-oxobutanoate + 7,8-Diaminononanoate (R03231, EC 2.6.1.62). Catalysed by bifunctional dethiobiotin synthetase / spermidine---8-amino-7-oxononanoate transaminase: BIO1 (18589183).
4) 7,8-Diaminononanoate => Dethiobiotin. ATP + 7,8-Diaminononanoate + CO2 <=> ADP + Orthophosphate + Dethiobiotin (R03182, EC 6.3.3.3). Catalysed by bifunctional dethiobiotin synthetase / spermidine---8-amino-7-oxononanoate transaminase: BIO1.
5) Dethiobiotin => Biotin. Dethiobiotin + Sulfur donor + 2 S-Adenosyl-L-methionine + 2 e- + 2 H+ <=> Biotin + 2 L-Methionine + 2 5'-Deoxyadenosine (R01078, EC 2.8.1.6). Catalysed by biotin synthase: BIO2 (18597417).

Molybdenum cofactor biosynthesis, GTP => molybdenum cofactor (module M00880, complete in this genome):
1) GTP => (8S)-3',8-Cyclo-7,8-dihydroguanosine 5'-triphosphate. GTP + S-Adenosyl-L-methionine + Reduced acceptor <=> (8S)-3',8-Cyclo-7,8-dihydroguanosine 5'-triphosphate + 5'-Deoxyadenosine + L-Methionine + Acceptor (R09394, EC 4.1.99.22). Catalysed by GTP 3',8-cyclase: CNX2 (18589154).
2) (8S)-3',8-Cyclo-7,8-dihydroguanosine 5'-triphosphate => Precursor Z. (8S)-3',8-Cyclo-7,8-dihydroguanosine 5'-triphosphate + H2O <=> Precursor Z + Diphosphate (R11372, EC 4.6.1.17). Catalysed by cyclic pyranopterin monophosphate synthase: CNX3 (18613968).
3) Precursor Z => Molybdopterin. Precursor Z + 2 Thiocarboxy-[sulfur-carrier protein] <=> Molybdopterin + 2 Sulfur-carrier protein (R09395, EC 2.8.1.12). Catalysed by molybdopterin synthase catalytic subunit: 18590020.
4) Molybdopterin => Adenylated molybdopterin. ATP + Molybdopterin <=> Diphosphate + Adenylated molybdopterin (R09726, EC 2.7.7.75). Catalysed by gephyrin: B73 (18590139).
5) Adenylated molybdopterin => Molybdoenzyme molybdenum cofactor. Adenylated molybdopterin + Molybdate <=> Molybdoenzyme molybdenum cofactor + AMP + H2O (R09735, EC 2.10.1.1). Catalysed by gephyrin: B73.

Adenine ribonucleotide biosynthesis, IMP => ADP,ATP (module M00049, complete in this genome):
1) IMP => N6-(1,2-Dicarboxyethyl)-AMP. GTP + IMP + L-Aspartate <=> GDP + Orthophosphate + N6-(1,2-Dicarboxyethyl)-AMP (R01135, EC 6.3.4.4). Catalysed by adenylosuccinate synthase: ADSS (18599007).
2) N6-(1,2-Dicarboxyethyl)-AMP => AMP. N6-(1,2-Dicarboxyethyl)-AMP <=> Fumarate + AMP (R01083, EC 4.3.2.2). Catalysed by adenylosuccinate lyase: 18585950.
3) AMP => ADP. ATP + AMP <=> 2 ADP (R00127, EC 2.7.4.3). Catalysed by adenylate kinase: 18586310, 18588919, AMK2 (18592850), ADK (18597880), 18600963, 18605075, 18605078, 18609710; adenylate kinase: AAK6 (18612738).
4) ADP => ATP. ATP + NDP <=> ADP + Nucleoside triphosphate (R00331, EC 2.7.4.6). Catalysed by nucleoside-diphosphate kinase: NDPK2, 18605265, 18606710, 18614489.
